Organism: Homo sapiens
Category: Metabolite Pathway / Metabolic

Summary:
A triglyceride (TG, triacylglycerol, TAG, or triacylglyceride) is an ester derived from glycerol and three fatty acids. Triglycerides are the main constituents of body fat in humans and other animals, as well as vegetable fat. They are also present in the blood to enable the bidirectional transference of adipose fat and blood glucose from the liver, and are a major component of human skin oils. (Wikipedia) De novo biosynthesis of triglycerides is also known as the phosphatidic acid pathway, and it is mainly associated with the liver and adipose tissue. All membrane-localized enzymes are coloured dark green in the image. First, dihydroxyacetone phosphate (or glycerone phosphate) from glycolysis is used by the cytosolic enzyme glycerol-3-phosphate dehydrogenase [NAD(+)] to synthesize sn-glycerol 3-phosphate. Second, the mitochondrial outer membrane enzyme glycerol-3-phosphate acyltransferase esterifies an acyl-group to the sn-1 position of sn-glycerol 3-phosphate to form 1-acyl-sn-glycerol 3-phosphate (lysophosphatidic acid or LPA). The next three steps are localized to the endoplasmic reticulum membrane. The enzyme 1-acyl-sn-glycerol-3-phosphate acyltransferase converts LPA into phosphatidic acid (1,2-diacyl-sn-glycerol 3-phosphate) by esterifying an acyl-group to the sn-2 position of the glycerol backbone. Next, magnesium-dependent phosphatidate phosphatase catalyzes the conversion of phosphatidic acid into diacylglycerol. Last, the enzyme diacylglycerol O-acyltransferase synthesizes triacylglycerol from diacylglycerol and a fatty acyl-CoA.

Proteins:
1-acyl-sn-glycerol-3-phosphate acyltransferase alpha (AGPAT1, Q99943); Diacylglycerol O-acyltransferase 1 (DGAT1, O75907); Glycerol-3-phosphate acyltransferase 1, mitochondrial (GPAM, Q9HCL2); Glycerol-3-phosphate dehydrogenase [NAD(+)], cytoplasmic (GPD1, P21695); Phosphatidate phosphatase LPIN1 (LPIN1, Q14693)

Metabolites:
Coenzyme A; DG(18:0/18:2(9Z,12Z)/0:0); Dihydroxyacetone phosphate; Glycerol 3-phosphate; Hydrogen Ion; LPA(18:0/0:0); Linoleoyl-CoA; NAD; NADH; Oleoyl-CoA; PA(18:0/18:2(9Z,12Z)); Phosphate; Stearoyl-CoA; TG(18:0/18:2(9Z,12Z)/18:1(9Z)); Water

Steps:
1. NADH + Dihydroxyacetone phosphate + Hydrogen Ion => NAD + Glycerol 3-phosphate; catalyst: Glycerol-3-phosphate dehydrogenase [NAD(+)], cytoplasmic (GPD1)
2. Stearoyl-CoA + Glycerol 3-phosphate => Coenzyme A + LPA(18:0/0:0); catalyst: Glycerol-3-phosphate acyltransferase 1, mitochondrial (GPAM)
3. Linoleoyl-CoA + LPA(18:0/0:0) => Coenzyme A + PA(18:0/18:2(9Z,12Z)); catalyst: 1-acyl-sn-glycerol-3-phosphate acyltransferase alpha (AGPAT1)
4. Water + PA(18:0/18:2(9Z,12Z)) => DG(18:0/18:2(9Z,12Z)/0:0) + Phosphate; catalyst: Phosphatidate phosphatase LPIN1 (LPIN1)
5. DG(18:0/18:2(9Z,12Z)/0:0) + Oleoyl-CoA => Coenzyme A + TG(18:0/18:2(9Z,12Z)/18:1(9Z)); catalyst: Diacylglycerol O-acyltransferase 1 (DGAT1)

Linked pathways:
Glycolysis via Dihydroxyacetone phosphate

References:
PMID 18238778, PMID 21873652, PMID 16214399, PMID 8944226, PMID 24549054, PMID 7772607, PMID 14702039, PMID 17974005

Pathway: De Novo Triacylglycerol Biosynthesis TG(18:0/18:2(9Z,12Z)/18:1(9Z)) (SMP0018586, PW019461)